Pentose phosphate pathway in an organism or community that the file does not name
Subsystem of 166488Maize_C4GEM_vs1.0 (rtsantos3/RiceMM), a genome-scale metabolic model of an organism or community that the file does not name. It holds 21 reactions.
The model file names no subsystems; reactions are grouped by the subsystem or pathway that their identifiers have in BiGG, VMH, KEGG or MetaCyc, so a group may be only a fragment of its pathway.

1. phosphoglucomutase, cytoplasmic, putative / glucose phosphomutase, putative
   alpha-D-Ribose 1-phosphate <-> D-Ribose 5-phosphate  (cytosol )

2. ribose-phosphate pyrophosphokinase 2 / phosphoribosyl diphosphate synthetase 2 (PRS2)
   ATP_c + D-Ribose 5-phosphate <-> AMP_c + 5-Phospho-alpha-D-ribose 1-diphosphate  (cytosol )

3. pfkB-type carbohydrate kinase family protein
   ATP_c + D-Ribose <-> ADP_c + D-Ribose 5-phosphate  (cytosol )

4. pfkB-type carbohydrate kinase family protein
   2-Deoxy-D-ribose 5-phosphate + ADP_c <-> Deoxyribose + ATP_c  (cytosol )

5. shikimate kinase family protein
   ATP_c + D-Gluconic acid -> ADP_c + 6-Phospho-D-gluconate  (cytosol )

6. 6-phosphogluconate dehydrogenase family protein
   6-Phospho-D-gluconate + NADP+ -> D-Ribulose 5-phosphate + CO2_c + NADPH + H+_c  (cytosol )

7. ribose 5-phosphate isomerase-related
   D-Ribose 5-phosphate <-> D-Ribulose 5-phosphate  (cytosol )

8. ribulose-phosphate 3-epimerase, cytosolic, putative / pentose-5-phosphate 3-epimerase, putative
   D-Ribulose 5-phosphate <-> D-Xylulose 5-phosphate  (cytosol )

9. transketolase, putative
   D-Sedoheptulose 7-phosphate + (2R)-2-Hydroxy-3-(phosphonooxy)-propanal_c <-> D-Ribose 5-phosphate + D-Xylulose 5-phosphate  (cytosol )

10. transketolase, putative
   beta-D-Fructose 6-phosphate + (2R)-2-Hydroxy-3-(phosphonooxy)-propanal_c <-> D-Erythrose 4-phosphate + D-Xylulose 5-phosphate  (cytosol )

11. Sedoheptulose-7-phosphate:D-glyceraldehyde-3-phosphate glyceronetransferase
   D-Sedoheptulose 7-phosphate + (2R)-2-Hydroxy-3-(phosphonooxy)-propanal_c <-> D-Erythrose 4-phosphate + beta-D-Fructose 6-phosphate  (cytosol )

12. glucosamine/galactosamine-6-phosphate isomerase family protein
   D-Glucono-1,5-lactone 6-phosphate + H2O_c <-> 6-Phospho-D-gluconate  (cytosol )

13. transketolase, putative
   D-Sedoheptulose 7-phosphate + (2R)-2-Hydroxy-3-(phosphonooxy)-propanal_p <-> D-Ribose 5-phosphate + D-Xylulose 5-phosphate  (plastid )

14. ribose 5-phosphate isomerase-related
   D-Ribose 5-phosphate <-> D-Ribulose 5-phosphate  (plastid )

15. ribulose-phosphate 3-epimerase, cytosolic, putative / pentose-5-phosphate 3-epimerase, putative
   D-Ribulose 5-phosphate <-> D-Xylulose 5-phosphate  (plastid )

16. transketolase, putative
   beta-D-Fructose 6-phosphate + (2R)-2-Hydroxy-3-(phosphonooxy)-propanal_p <-> D-Erythrose 4-phosphate + D-Xylulose 5-phosphate  (plastid )

17. Sedoheptulose-7-phosphate:D-glyceraldehyde-3-phosphate glyceronetransferase
   D-Sedoheptulose 7-phosphate + (2R)-2-Hydroxy-3-(phosphonooxy)-propanal_p <-> D-Erythrose 4-phosphate + beta-D-Fructose 6-phosphate  (plastid )

18. glucose-6-phosphate 1-dehydrogenase, putative / G6PD, putative
   beta-D-Glucose 6-phosphate + NADP+ -> D-Glucono-1,5-lactone 6-phosphate + NADPH + H+_c  (cytosol )

19. glucose-6-phosphate 1-dehydrogenase, putative / G6PD, putative
   beta-D-Glucose 6-phosphate + NADP+ -> D-Glucono-1,5-lactone 6-phosphate + NADPH + H+_p  (plastid )

20. glucosamine/galactosamine-6-phosphate isomerase family protein
   D-Glucono-1,5-lactone 6-phosphate + H2O_p <-> 6-Phospho-D-gluconate  (plastid )

21. 6-phosphogluconate dehydrogenase family protein
   6-Phospho-D-gluconate + NADP+ -> D-Ribulose 5-phosphate + CO2_p + NADPH + H+_p  (plastid )